Pathway: Glycerolipid metabolism - Clostridium botulinum A3 Loch Maree
KEGG pathway cbl00561
Organism: Clostridium botulinum A3 Loch Maree (Prokaryotes > Bacteria > Clostridia > Clostridium)
Projected from a reference pathway through KEGG orthologs, so not all of it need apply to this organism.
Class: Metabolism > Lipid metabolism

Acylglycerol degradation (module M00098, partly present):
1) Triacylglycerol => 1,2-Diacyl-sn-glycerol. Triacylglycerol + H2O <=> 1,2-Diacyl-sn-glycerol + Fatty acid (R02250, EC 3.1.1.3). Catalysed by triacylglycerol lipase: lipA (CLK_0280), CLK_1515.
2) 1,2-Diacyl-sn-glycerol => 1-Acylglycerol. 1,2-Diacyl-sn-glycerol + H2O <=> 1-Acylglycerol + Fatty acid (R02687, EC 3.1.1.3). Catalysed by triacylglycerol lipase: lipA, CLK_1515.
3) 1-Acylglycerol => Glycerol. Reaction R01351. No gene is listed for this step.

Further reactions:
- 1-Acyl-sn-glycerol 3-phosphate => Phosphatidate. Phosphatidate + CoA <=> 1-Acyl-sn-glycerol 3-phosphate + Acyl-CoA (R02241, EC 2.3.1.51). Catalysed by 1-acyl-sn-glycerol-3-phosphate acyltransferase: plsD (CLK_3387), CLK_3618.
- Glycerol => sn-Glycerol 3-phosphate. ATP + Glycerol <=> ADP + sn-Glycerol 3-phosphate (R00847, EC 2.7.1.30). Catalysed by glycerol kinase: glpK (CLK_2169).
- 1,2-Diacyl-sn-glycerol => Phosphatidate. ATP + 1,2-Diacyl-sn-glycerol <=> ADP + Phosphatidate (R02240, EC 2.7.1.107). Catalysed by diacylglycerol kinase (ATP): CLK_2332.
- 1,2-Diacyl-sn-glycerol => 3-D-Glucosyl-1,2-diacylglycerol. UDP-glucose + 1,2-Diacyl-sn-glycerol <=> UDP + 3-D-Glucosyl-1,2-diacylglycerol (R02689, EC 2.4.1.315). Catalysed by processive 1,2-diacylglycerol beta-glucosyltransferase: CLK_3302.
- 3-D-Glucosyl-1,2-diacylglycerol => Diglucosyldiacylglycerol. 3-D-Glucosyl-1,2-diacylglycerol + UDP-glucose <=> Diglucosyldiacylglycerol + UDP (R04377, EC 2.4.1.315). Catalysed by processive 1,2-diacylglycerol beta-glucosyltransferase: CLK_3302.
- Diglucosyldiacylglycerol => Glycerophosphoglycoglycerolipid. Phosphatidylglycerol + Diglucosyldiacylglycerol <=> 1,2-Diacyl-sn-glycerol + Glycerophosphoglycoglycerolipid (R05081, EC 2.7.8.20). Catalysed by lipoteichoic acid synthase: CLK_2258, CLK_3800.
- alpha-Kojibiosyldiacylglycerol => Glycerophosphoglycoglycerolipid. Phosphatidylglycerol + alpha-Kojibiosyldiacylglycerol <=> 1,2-Diacyl-sn-glycerol + Glycerophosphoglycoglycerolipid (R10849, EC 2.7.8.20). Catalysed by lipoteichoic acid synthase: CLK_2258, CLK_3800.
- Glycerol <=> Glycerone. Glycerol + NAD+ <=> Glycerone + NADH + H+ (R01034, EC 1.1.1.6). Catalysed by glycerol dehydrogenase: dhaD (CLK_0424), CLK_1452.
- D-Glyceraldehyde <=> D-Glycerate. D-Glyceraldehyde + NAD+ + H2O <=> D-Glycerate + NADH + H+ (R01752, EC 1.2.1.3). Catalysed by aldehyde dehydrogenase (NAD+): CLK_0542.
- Acyl-[acyl-carrier protein] => Acyl phosphate. Acyl-[acyl-carrier protein] + Orthophosphate <=> Acyl phosphate + Acyl-carrier protein (R12240, EC 2.3.1.274). Catalysed by phosphate acyltransferase: plsX (CLK_1833).
